One subsystem of model_Lplantarum_diamond_sampler (BioSystemsUM/merlinv4_paper), a genome-scale metabolic model of Lactiplantibacillus plantarum WCFS1: 11 reactions and 19 genes.

reaction | equation | compartment | EC | gene rule | PMID
(S)-Malate + NAD+ <=> Oxaloacetate + NADH + H+ | NAD+ + (S)-Malate <=> H+ + NADH + Oxaloacetate | inside | 1.1.1.37, 1.1.1.299 | lp_3150 or lp_1082 | -
ATP + Pyruvate + HCO3- <=> ADP + Orthophosphate + Oxaloacetate | ATP + Pyruvate + HCO3- <=> ADP + Orthophosphate + Oxaloacetate | inside | 6.4.1.1 | lp_2136 or (lp_2136 and lp_1678) | -
(3S)-Citryl-CoA <=> Acetyl-CoA + Oxaloacetate | (3S)-Citryl-CoA <=> Oxaloacetate + Acetyl-CoA | inside | 4.1.3.34 | lp_1108 | -
ATP + Acetyl-CoA + HCO3- <=> ADP + Orthophosphate + Malonyl-CoA | ATP + HCO3- + Acetyl-CoA <=> ADP + Malonyl-CoA + Orthophosphate | inside | 6.4.1.2 | lp_0589 | -
Acetyl-CoA + Orthophosphate <=> CoA + Acetyl phosphate | Orthophosphate + Acetyl-CoA <=> Acetyl phosphate + CoA | inside | 2.3.1.8 | lp_0807 | -
ATP + Acetate <=> ADP + Acetyl phosphate | Acetate + ATP <=> ADP + Acetyl phosphate | inside | 2.7.2.1, 2.7.2.15 | lp_0310 or lp_2242 or lp_0210 | -
Succinyl-CoA + NADPH + H+ <=> Succinate semialdehyde + NADP+ + CoA | H+ + NADPH + Succinyl-CoA <=> NADP+ + Succinate semialdehyde + CoA | inside | 1.2.1.76 | lp_1665 | -
Succinate + NAD+ <=> Fumarate + NADH + H+ | Succinate + NAD+ <=> H+ + Fumarate + NADH | inside | 1.3.1.6 | lp_0146 or lp_1350 | -
(S)-Malate <=> Fumarate + H2O | (S)-Malate <=> H2O + Fumarate | inside | 4.2.1.2 | lp_1112 or lp_2830 or (lp_1090 and lp_1089) | -
ATP + Propanoyl-CoA + HCO3- <=> ADP + Orthophosphate + (S)-Methylmalonyl-CoA | ATP + Propanoyl-CoA + HCO3- <=> ADP + Orthophosphate + (S)-Methylmalonyl-CoA | inside | 6.4.1.3 | lp_0590 | -
Tetrahydrofolate + Formate + ATP <=> ADP + Orthophosphate + 10-Formyltetrahydrofolate | ATP + Formate + Tetrahydrofolate <=> ADP + Orthophosphate + 10-Formyltetrahydrofolate | inside | 6.3.4.3 | lp_1779 | -

Subsystem: Carbon fixation pathways in prokaryotes